Cardiolipin Biosynthesis CL(10:0/10:0/15:1(11Z)/25:1(9Z)) (PW003538)

Organism: Saccharomyces cerevisiae S288C
Source: YMDB

Proteins:
Probable 1-acyl-sn-glycerol-3-phosphate acyltransferase (SLC1, YDL052C, P33333); Glycerol-3-phosphate O-acyltransferase 1 (GPT1, YBL011W, P32784); Glycerol-3-phosphate O-acyltransferase 2 (GPT2, YKR067W, P36148); Lysophospholipid acyltransferase (ALE1, YOR175C, Q08548); CDP-diacylglycerol--glycerol-3-phosphate 3-phosphatidyltransferase (PGS1, YCL004W, P25578); Phosphatidate cytidylyltransferase (CDS1, YBR029C, P38221); Cardiolipin synthase (CRD1, YDL142C, Q07560); Lipase 5 (TGL5, YOR081C, Q12043); Lipase 4 (TGL4, YKR089C, P36165); Phosphatidylglycerophosphatase GEP4, mitochondrial (GEP4, YHR100C, P38812); Taz1p (N1NWI7); Cld1p (N1P9W4); Mitochondrial distribution and morphology protein 35 (MDM35, YKL053C-A, O60200); Mitochondrial distribution and morphology protein 10 (MDM10, YAL010C, P18409); Maintenance of mitochondrial morphology protein 1 (MMM1, YLL006W, P41800); Mitochondrial distribution and morphology protein 34 (MDM34, YGL219C, P53083); Phosphatidate cytidylyltransferase, mitochondrial (TAM41, YGR046W, P53230); Protein UPS1, mitochondrial (UPS1, YLR193C, Q05776); Lysophosphatidic acid:oleoyl-CoA acyltransferase 1 (LOA1, YPR139C, Q06508); Mitochondrial distribution and morphology protein 12 (MDM12, YOL009C, Q92328)

Metabolites:
Coenzyme A; Glycerol 3-phosphate; Pyrophosphate; LPA(16:0/0:0); Cytidine triphosphate; Palmityl-CoA; Dihydroxyacetone phosphate; Cytidine monophosphate; NADPH; NADP; hexadec-2-enoyl-CoA; palmitoyl-CoA; hydron; water; phosphate; PA(16:0/16:1(9Z)); CL(10:0/10:0/15:1(11Z)/25:1(9Z)); 1-MLCL(0:0/16:0/16:0/16:0); 2-MLCL(16:0/16:0/16:0/0:0); CDP-DG(10:0/10:0); CDP-DG(15:1(11Z)/25:1(9Z)); PA(10:0/10:0); Glycerone phosphate; PG(10:0/10:0); PGP(10:0/10:0)

Reactions of these enzymes among the pathway's metabolites:
1. PA(10:0/10:0) + Hydrogen Ion + Cytidine triphosphate => Pyrophosphate + CDP-DG(10:0/10:0); enzyme: Phosphatidate cytidylyltransferase (CDS1), Phosphatidate cytidylyltransferase, mitochondrial (TAM41)
2. CDP-DG(10:0/10:0) + Glycerol 3-phosphate => PGP(10:0/10:0) + hydron + Cytidine monophosphate; enzyme: CDP-diacylglycerol--glycerol-3-phosphate 3-phosphatidyltransferase (PGS1)
3. PGP(10:0/10:0) + water => phosphate + PG(10:0/10:0); enzyme: Phosphatidylglycerophosphatase GEP4, mitochondrial (GEP4)
4. PG(10:0/10:0) + CDP-DG(15:1(11Z)/25:1(9Z)) => Cytidine monophosphate + Hydrogen Ion + CL(10:0/10:0/15:1(11Z)/25:1(9Z)); enzyme: Cardiolipin synthase (CRD1)
5. CL(10:0/10:0/15:1(11Z)/25:1(9Z)) => 1-MLCL(0:0/16:0/16:0/16:0); enzyme: Cld1p (N1P9W4)
6. 2-MLCL(16:0/16:0/16:0/0:0) => CL(10:0/10:0/15:1(11Z)/25:1(9Z)); enzyme: Taz1p (N1NWI7)